Drug metabolism in Escherichia coli EC4196 (part 2 of 2)
Subsystem of AGORA2 Escherichia coli EC4196, a genome-scale metabolic model of Escherichia coli EC4196, version 2.01. It holds 184 reactions and 4 genes.

reaction | equation | compartment | EC | gene rule | PMID
GMFL_MI_GLC_GLCAASE: M1 Glucuronide beta-glucuronidase | M1 Glucuronide + Water => D-glucuronate + Gemfibrozil M1 (4-Ring Hydroxylated Metabolite) + proton | cytosol | - | 1005524.3.1958_56.peg or 1005524.3.1959_56.peg | -
GTACMP_GLCAASE: glucuronide-thiomethyl-acetaminophen conjugate beta-glucuronidase | glucuronide-thiomethyl-acetaminophen conjugate + Water => D-glucuronate + thiomethyl-conjugate-acetaminophen | cytosol | - | 1005524.3.1958_56.peg or 1005524.3.1959_56.peg | -
HKtpp: H+/K+ Gastric/Non-Gastric P-ATPase And ABC ATPase, periplasmatic | ATP [cytosol] + Water [cytosol] + potassium [periplasm] => ADP [cytosol] + proton [periplasm] + potassium [cytosol] + hydrogenphosphate [cytosol] | several | 3.6.3.10, 3.6.3.12 | - | -
HST_37_DIGLC_GLCAASE: Hesperetin 3 7-Diglucuronide beta-glucuronidase | Water + Hesperetin 3,7-Diglucuronide => D-glucuronate + Hesperetin 7-O-Glucuronide (Aglycone Of Hesperidin) | cytosol | - | 1005524.3.1958_56.peg or 1005524.3.1959_56.peg | -
HST_7_GLC_GLCAASE: Hesperetin 7-O-Glucuronide (Aglycone Of Hesperidin) beta-glucuronidase | Water + Hesperetin 7-O-Glucuronide (Aglycone Of Hesperidin) => D-glucuronate + Hesperetin | cytosol | - | 1005524.3.1958_56.peg or 1005524.3.1959_56.peg | -
HST_37_DIGLC_GLCAASE2: Hesperetin 3 7-Diglucuronide beta-glucuronidase | Water + Hesperetin 3,7-Diglucuronide => D-glucuronate + Hesperetin 3-O-Glucuronide (Aglycone Of Hesperidin) | cytosol | - | 1005524.3.1958_56.peg or 1005524.3.1959_56.peg | -
HST_3_GLC_GLCAASE: Hesperetin 3-O-Glucuronide (Aglycone Of Hesperidin) beta-glucuronidase | Water + Hesperetin 3-O-Glucuronide (Aglycone Of Hesperidin) => D-glucuronate + Hesperetin | cytosol | - | 1005524.3.1958_56.peg or 1005524.3.1959_56.peg | -
HST_3GLC_7S_GLCAASE: Hesperetin 3-O-Glucuronide 7-Sulfate beta-glucuronidase | Water + Hesperetin 3-O-Glucuronide 7-Sulfate => D-glucuronate + proton + Hesperetin 7-O-Sulfate | cytosol | - | 1005524.3.1958_56.peg or 1005524.3.1959_56.peg | -
HST_7GLC_3S_GLCAASE: Hesperetin 7-O-Glucuronide 3-Sulfate beta-glucuronidase | Water + Hesperetin 7-O-Glucuronide 3-Sulfate => D-glucuronate + proton + Hesperetin 3-O-Sulfate | cytosol | - | 1005524.3.1958_56.peg or 1005524.3.1959_56.peg | -
IBUPGLUC_GLCAASE: ibuprofen acyl glucuronide beta-glucuronidase | Water + ibuprofen acyl glucuronide => D-glucuronate + proton + ibuprofen-S | cytosol | - | 1005524.3.1958_56.peg or 1005524.3.1959_56.peg | -
IMN_GLC_GLCAASE: Indomethacin Glucuronide beta-glucuronidase | Water + Indomethacin Glucuronide => D-glucuronate + proton + Indomethacin | cytosol | - | 1005524.3.1958_56.peg or 1005524.3.1959_56.peg | -
INV_M1_GLCAASE: Indanyl Glucuronide M1 beta-glucuronidase | Water + Indanyl Glucuronide M1 => D-glucuronate + proton + Indinavir | cytosol | - | 1005524.3.1958_56.peg or 1005524.3.1959_56.peg | -
ISNZDAc: 5-aminosalicylic acid acetylation | Acetyl-CoA + Isoniazid <=> N-Acetylisoniazid + Coenzyme A | cytosol | - | 1005524.3.1783_48.peg | -
ISOSORBIDE_5MN_GLC_GLCAASE: Isosorbide 5-Mononitrate 2-Beta-D-Glucuronide beta-glucuronidase | Water + Isosorbide 5-Mononitrate 2-Beta-D-Glucuronide => D-glucuronate + Isosorbide 5-Mononitrate | cytosol | - | 1005524.3.1958_56.peg or 1005524.3.1959_56.peg | -
KPROFEN_GLC_GLCAASE: Ketoprofen Glucuronide beta-glucuronidase | Water + Ketoprofen Glucuronide => D-glucuronate + proton + Ketoprofen (2-(3-Benzoylphenyl)Propionic Acid) | cytosol | - | 1005524.3.1958_56.peg or 1005524.3.1959_56.peg | -
LSTN1GLUC_GLCAASE: Losartan-N1-glucuronide beta-glucuronidase | Water + Losartan-N1-glucuronide => D-glucuronate + proton + Losartan | cytosol | - | 1005524.3.1958_56.peg or 1005524.3.1959_56.peg | -
LSTNM4_GLCAASE: Losartan-M4 (glucuronide derivative) beta-glucuronidase | Water + Losartan-M4 (glucuronide derivative) => D-glucuronate + proton + Losartan-E3174/ losartan-M6 | cytosol | - | 1005524.3.1958_56.peg or 1005524.3.1959_56.peg | -
LSTNM7_GLCAASE: Losartan-N2-glucuronide / Losartan-M7 beta-glucuronidase | Water + Losartan-N2-glucuronide / Losartan-M7 => D-glucuronate + proton + Losartan | cytosol | - | 1005524.3.1958_56.peg or 1005524.3.1959_56.peg | -
MDZGLC_GLCAASE: Midazolam-glucuronide beta-glucuronidase | Water + Midazolam-Glucuronide => D-glucuronate + proton + Midazolam | cytosol | - | 1005524.3.1958_56.peg or 1005524.3.1959_56.peg | -
MDZ_GLC_GLCAASE: Midazolam Glucuronide beta-glucuronidase | Water + Midazolam Glucuronide => D-glucuronate + Midazolam | cytosol | - | 1005524.3.1958_56.peg or 1005524.3.1959_56.peg | -
MISO_GLC_GLCAASE: Misonidazole Glucuronide beta-glucuronidase | Water + Misonidazole Glucuronide => D-glucuronate + Misonidazole | cytosol | - | 1005524.3.1958_56.peg or 1005524.3.1959_56.peg | -
MRPHN_3GLC_GLCAASE: Morphine 3-Glucuronide beta-glucuronidase | Water + Morphine 3-Glucuronide => D-glucuronate + proton + Morphine | cytosol | - | 1005524.3.1958_56.peg or 1005524.3.1959_56.peg | -
MRPHN_6GLC_GLCAASE: Morphine 6-Glucuronide beta-glucuronidase | Water + Morphine 6-Glucuronide => D-glucuronate + proton + Morphine | cytosol | - | 1005524.3.1958_56.peg or 1005524.3.1959_56.peg | -
MTZ_GLC_GLCAASE: Metronidazole Beta-D-Glucuronide beta-glucuronidase | Water + Metronidazole Beta-D-Glucuronide => D-glucuronate + Metronidazole | cytosol | - | 1005524.3.1958_56.peg or 1005524.3.1959_56.peg | -
NSLDP_M5_GLC_GLCAASE: Nisoldipine (M5) Glucuronide beta-glucuronidase | Water + Nisoldipine (M5) Glucuronide => D-glucuronate + proton + Nisoldipine (M5) | cytosol | - | 1005524.3.1958_56.peg or 1005524.3.1959_56.peg | -
NVERP_GLC_GLCAASE: Norverapamil Glucuronide beta-glucuronidase | Water + proton + Norverapamil Glucuronide => D-glucuronate + Norverapamil | cytosol | - | 1005524.3.1958_56.peg or 1005524.3.1959_56.peg | -
NVERPtepp: beta-glucuronidase reaction product export Norverapamil, periplasmatic | Norverapamil [cytosol] => Norverapamil [periplasm] | several | - | - | -
NZP_NRepp: Nitrazepam Microbiota nitroreduction, periplasmatic | 3 proton [periplasm] + 3 Nicotinamide adenine dinucleotide phosphate - reduced [cytosol] + Nitrazepam, Benzalin, Neozepam [periplasm] <=> 7-Amino Nitrozepam [periplasm] + 2 Water [periplasm] + 3 Nicotinamide adenine dinucleotide phosphate [cytosol] | several | - | - | -
N_OH_PHTN_GLC_GLCAASE: N-Hydroxylated Phenacetin Glucuronide beta-glucuronidase | N-Hydroxylated Phenacetin Glucuronide + Water => N-Hydroxylated Phenacetin + D-glucuronate | cytosol | - | 1005524.3.1958_56.peg or 1005524.3.1959_56.peg | -
ODSM_EGLTMN_GLC_GLCAASE: O-Desmethylepigalantamine Glucuronide beta-glucuronidase | Water + O-Desmethylepigalantamine Glucuronide => D-glucuronate + O-Desmethylepigalantamine | cytosol | - | 1005524.3.1958_56.peg or 1005524.3.1959_56.peg | -
ODSM_GLTMN_GLC_GLCAASE: O-Desmethylgalantamine Glucuronide beta-glucuronidase | Water + O-Desmethylgalantamine Glucuronide => D-glucuronate + O-Desmethylgalantamine | cytosol | - | 1005524.3.1958_56.peg or 1005524.3.1959_56.peg | -
OH_ETR_GLC_GLCAASE: Etravarine Monohydroxylated Glucuronide (M7) beta-glucuronidase | Water + Etravarine Monohydroxylated Glucuronide (M7) => D-glucuronate + proton + Etravarine Monohydroxylated (M1, M2, M3) | cytosol | - | 1005524.3.1958_56.peg or 1005524.3.1959_56.peg | -
OH_PBL_GLC_GLCAASE: Phenobarbital O-Glucuronide beta-glucuronidase | Water + Phenobarbital O-Glucuronide => D-glucuronate + P-Hydroxyphenobarbital | cytosol | - | 1005524.3.1958_56.peg or 1005524.3.1959_56.peg | -
PHPPA_GLC_GLCAASE: 3-(3-Hydroxyphenyl)Propionate Glucuronide beta-glucuronidase | Water + 3-(3-Hydroxyphenyl)Propionate Glucuronide => D-glucuronate + p-hydroxyphenylpropionic acid | cytosol | - | 1005524.3.1958_56.peg or 1005524.3.1959_56.peg | -
PHTN_GLC_GLCAASE: Phenacetin Glucuronide beta-glucuronidase | Water + Phenacetin Glucuronide => N-Hydroxylated Phenacetin + D-glucuronate | cytosol | - | 1005524.3.1958_56.peg or 1005524.3.1959_56.peg | -
PROB_GLC_GLCAASE: Probenecid Acyl Beta-D-Glucuronide beta-glucuronidase | Water + Probenecid Acyl Beta-D-Glucuronide => D-glucuronate + proton + Probenecid | cytosol | - | 1005524.3.1958_56.peg or 1005524.3.1959_56.peg | -
PRONT_GLC_GLCAASE: Prontosil Glucuronide beta-glucuronidase | Water + Prontosil Glucuronide => D-glucuronate + Prontosil | cytosol | - | 1005524.3.1958_56.peg or 1005524.3.1959_56.peg | -
PROPL_GLC_GLCAASE: Propranolol Glucuronide beta-glucuronidase | Water + Propranolol Glucuronide => D-glucuronate + Propranolol | cytosol | - | 1005524.3.1958_56.peg or 1005524.3.1959_56.peg | -
PRX_MII_GLC_GLCAASE: Paroxetine Mii Glucuronide beta-glucuronidase | Water + Paroxetine Mii Glucuronide => D-glucuronate + proton + Paroxetine Mii | cytosol | - | 1005524.3.1958_56.peg or 1005524.3.1959_56.peg | -
PRX_MI_GLC_GLCAASE: Paroxetine Mi Glucuronide beta-glucuronidase | Water + Paroxetine Mi Glucuronide => D-glucuronate + proton + Paroxetine Mi | cytosol | - | 1005524.3.1958_56.peg or 1005524.3.1959_56.peg | -
PTVSTGLUC_GLCAASE: pitavastatin-glucuronide beta-glucuronidase | 2 Water + pitavastatin-glucuronide => 2 D-glucuronate + 2 proton + pitavastatin | cytosol | - | 1005524.3.1958_56.peg or 1005524.3.1959_56.peg | -
PVSGLUC_GLCAASE: pravastatin glucuronide beta-glucuronidase | Water + pravastatin glucuronide => D-glucuronate + pravastatin | cytosol | - | 1005524.3.1958_56.peg or 1005524.3.1959_56.peg | -
R406_GLC_GLCAASE: Lactam N-Glucuronide Of R406 beta-glucuronidase | Water + Lactam N-Glucuronide Of R406 => D-glucuronate + proton + R406 | cytosol | - | 1005524.3.1958_56.peg or 1005524.3.1959_56.peg | -
R529_GLC_GLCAASE: Glucuronide R529 beta-glucuronidase | Water + Glucuronide R529 => D-glucuronate + proton + R529 | cytosol | - | 1005524.3.1958_56.peg or 1005524.3.1959_56.peg | -
REGFNB_GLC_GLCAASE: Regorafenib-glucuronide beta-glucuronidase | Water + regorafenib-N-ß-glucuronide => D-glucuronate + proton + Regorafenib | cytosol | - | 1005524.3.1958_56.peg or 1005524.3.1959_56.peg | -
REP_GLC_GLCAASE: Repaglinide Acyl-Beta-D-Glucuronide beta-glucuronidase | Water + Repaglinide Acyl-Beta-D-Glucuronide => D-glucuronate + proton + Repaglinide | cytosol | - | 1005524.3.1958_56.peg or 1005524.3.1959_56.peg | -
RPN_104557_CB_GLC_GLCAASE: SKF 104557 Carbamyl Glucuronide beta-glucuronidase | Water + SKF 104557 Carbamyl Glucuronide => Carbon dioxide + D-glucuronate + proton + SKF 104557 (N-Despropyl Ropinirole) | cytosol | - | 1005524.3.1958_56.peg or 1005524.3.1959_56.peg | -
RPN_96990_GLC_GLCAASE: SKF 96990 Glucuronide beta-glucuronidase | Water + SKF 96990 Glucuronide => D-glucuronate + SKF 96990 | cytosol | - | 1005524.3.1958_56.peg or 1005524.3.1959_56.peg | -
RPN_OH_GLC_GLCAASE: SKF 89124 Glucuronide beta-glucuronidase | Water + SKF 89124 Glucuronide => D-glucuronate + Hydroxy Ropinirole | cytosol | - | 1005524.3.1958_56.peg or 1005524.3.1959_56.peg | -
RSVGLUC_GLCAASE: rosuvastatin-glucuronide beta-glucuronidase | 2 Water + rosuvastatin-glucuronide => 2 D-glucuronate + 2 proton + rosuvastatin | cytosol | - | 1005524.3.1958_56.peg or 1005524.3.1959_56.peg | -
R_6OH_WARF_GLC_GLCAASE: R-6-Hydroxywarfarin Glucuronate beta-glucuronidase | R-6-Hydroxywarfarin Glucuronate + Water => R-6-Hydroxywarfarin + D-glucuronate + 2 proton | cytosol | - | 1005524.3.1958_56.peg or 1005524.3.1959_56.peg | -
R_7OH_WARF_GLC_GLCAASE: R-7-Hydroxy Warfarin Glucuronate beta-glucuronidase | R-7-Hydroxy Warfarin Glucuronate + Water => R-7-Hydroxywarfarin + D-glucuronate + 2 proton | cytosol | - | 1005524.3.1958_56.peg or 1005524.3.1959_56.peg | -
R_8OH_WARF_GLC_GLCAASE: R-8-Hydroxywarfarin Glucuronate beta-glucuronidase | R-8-Hydroxywarfarin Glucuronate + Water => R-8-Hydroxywarfarin + D-glucuronate + 2 proton | cytosol | - | 1005524.3.1958_56.peg or 1005524.3.1959_56.peg | -
SCH_488128_GLCAASE: SCH 488128 beta-glucuronidase | Water + SCH 488128 => Ezetimibe + D-glucuronate | cytosol | - | 1005524.3.1958_56.peg or 1005524.3.1959_56.peg | -
SCH_57871_GLC_GLCAASE: SCH 57871 Glucuronide beta-glucuronidase | Water + SCH 57871 Glucuronide => D-glucuronate + SCH 57871 | cytosol | - | 1005524.3.1958_56.peg or 1005524.3.1959_56.peg | -
SELRdmqpp: Selenate reductase (2-demethylmenaquinone), periplasmatic | 2-Demethylmenaquinol 8 [cytosol] + selenate [periplasm] => 2-Demethylmenaquinone 8 [cytosol] + Water [periplasm] + selenite [periplasm] | several | - | - | -
SELRmqpp: Selenate reductase (Menaquinol), periplasmatic | Menaquinol 8 [cytosol] + selenate [periplasm] => Water [periplasm] + Menaquinone 8 [cytosol] + selenite [periplasm] | several | - | - | -
SFND_1689_GLC_GLCAASE: Nw 1689 Acyl Glucuronide beta-glucuronidase | Water + Nw 1689 Acyl Glucuronide => D-glucuronate + proton + Nw 1689 (N-Dealkylated Safinamide) | cytosol | - | 1005524.3.1958_56.peg or 1005524.3.1959_56.peg | -
SFTZ_GLC_GLCAASE: Sulfathiazole Glucuronide beta-glucuronidase | Water + Sulfathiazole Glucuronide => D-glucuronate + Sulfathiazole | cytosol | - | 1005524.3.1958_56.peg or 1005524.3.1959_56.peg | -
SIMVGLUC_GLCAASE: simvastatin-acyl-glucuronide beta-glucuronidase | Water + simvastatin-acyl-glucuronide => D-glucuronate + proton + simvastatin dihydroxy acid form | cytosol | - | 1005524.3.1958_56.peg or 1005524.3.1959_56.peg | -
SMAP_GLC_GLCAASE: 2-Sulfamoylacetylphenol Glucuronide beta-glucuronidase | Water + 2-Sulfamoylacetylphenol Glucuronide => D-glucuronate + proton + 2-Sulfamoylacetylphenol | cytosol | - | 1005524.3.1958_56.peg or 1005524.3.1959_56.peg | -
SN38G_GLCAASE: SN38 glucuronide beta-glucuronidase | Water + SN38 glucuronide => D-glucuronate + proton + SN-38 | cytosol | - | 1005524.3.1958_56.peg or 1005524.3.1959_56.peg | -
SPZ_GLC_GLCAASE: Sulfinpyrazone Glucuronide beta-glucuronidase | Water + Sulfinpyrazone Glucuronide => D-glucuronate + Sulfinpyrazone | cytosol | - | 1005524.3.1958_56.peg or 1005524.3.1959_56.peg | -
SPZ_SFN_GLC_GLCAASE: Sulfinpyrazone Sulfone Glucuronide beta-glucuronidase | Water + Sulfinpyrazone Sulfone Glucuronide => D-glucuronate + Sulfinpyrazone Sulfone | cytosol | - | 1005524.3.1958_56.peg or 1005524.3.1959_56.peg | -
STG_M3_GLCAASE: Sitagliptin M3 (Ether Glucuronide Conjugate Of A Hydroxylated Derivative) beta-glucuronidase | Water + Sitagliptin M3 (Ether Glucuronide Conjugate Of A Hydroxylated Derivative) => D-glucuronate + Sitagliptin | cytosol | - | 1005524.3.1958_56.peg or 1005524.3.1959_56.peg | -
STG_M4_GLCAASE: Sitagliptin M4 (N-Carbomyl Glucuronide Conjugate) beta-glucuronidase | Water + proton + Sitagliptin M4 (N-Carbomyl Glucuronide Conjugate) => Carbon dioxide + D-glucuronate + Sitagliptin | cytosol | - | 1005524.3.1958_56.peg or 1005524.3.1959_56.peg | -
S_4OH_WARF_GLC_GLCAASE: S-4-Hydroxywarfarin Glucuronate beta-glucuronidase | S-4-Hydroxywarfarin Glucuronate + Water => S-4-Hydroxywarfarin + D-glucuronate + 2 proton | cytosol | - | 1005524.3.1958_56.peg or 1005524.3.1959_56.peg | -
S_6OH_WARF_GLC_GLCAASE: S-6-Hydroxywarfarin Glucuronate beta-glucuronidase | S-6-Hydroxywarfarin Glucuronate + Water => S-6-Hydroxywarfarin + D-glucuronate + 2 proton | cytosol | - | 1005524.3.1958_56.peg or 1005524.3.1959_56.peg | -
TAT_GLCAASE: N-(2-Methyl-3-Chlorophenyl)-Anthranilic Acid beta-glucuronidase | Water + N-(2-Methyl-3-Chlorophenyl)-Anthranilic Acid => D-glucuronate + proton + Tolfenamic Acid | cytosol | - | 1005524.3.1958_56.peg or 1005524.3.1959_56.peg | -
TGZ_GLC_GLCAASE: Troglitazone Glucuronide beta-glucuronidase | Water + Troglitazone Glucuronide => D-glucuronate + Troglitazone | cytosol | - | 1005524.3.1958_56.peg or 1005524.3.1959_56.peg | -
THD2pp: NAD(P) transhydrogenase, periplasmatic | 2 proton [periplasm] + Nicotinamide adenine dinucleotide - reduced [cytosol] + Nicotinamide adenine dinucleotide phosphate [cytosol] => 2 proton [cytosol] + Nicotinamide adenine dinucleotide [cytosol] + Nicotinamide adenine dinucleotide phosphate - reduced [cytosol] | several | 1.6.1.1 | - | -
TLF_A_M1_GLCAASE: N-(2-Hydroxymethyl-3-Chlorophenyl)-Anthranilic Acid beta-glucuronidase | Water + N-(2-Hydroxymethyl-3-Chlorophenyl)-Anthranilic Acid => D-glucuronate + proton + Tolfenamic Acid 2 | cytosol | - | 1005524.3.1958_56.peg or 1005524.3.1959_56.peg | -
TLF_A_M2_GLCAASE: N-(2-Hydroxymethyl-3-Chloro-4-Hydroxyphenyl)-Anthranilic Acid beta-glucuronidase | Water + N-(2-Hydroxymethyl-3-Chloro-4-Hydroxyphenyl)-Anthranilic Acid => D-glucuronate + proton + Tolfenamic Acid 2A | cytosol | - | 1005524.3.1958_56.peg or 1005524.3.1959_56.peg | -
TLF_A_M3_GLCAASE: N-(2-Formyl-3-Chlorophenyl) Anthranilic Acid beta-glucuronidase | Water + N-(2-Formyl-3-Chlorophenyl) Anthranilic Acid => D-glucuronate + proton + Tolfenamic Acid 3 | cytosol | - | 1005524.3.1958_56.peg or 1005524.3.1959_56.peg | -
TLF_A_M4A_GLCAASE: Tolfenamic Acid M4A beta-glucuronidase | Water + Tolfenamic Acid M4A => D-glucuronate + proton + Tolfenamic Acid 1A | cytosol | - | 1005524.3.1958_56.peg or 1005524.3.1959_56.peg | -
TLF_A_M4_GLCAASE: N-(2-Methyl-3- Chloro-4-Hydroxyphenyl)-Anthranilic Acid beta-glucuronidase | Water + N-(2-Methyl-3- Chloro-4-Hydroxyphenyl)-Anthranilic Acid => D-glucuronate + proton + Tolfenamic Acid 1A | cytosol | - | 1005524.3.1958_56.peg or 1005524.3.1959_56.peg | -
TLF_A_M5A_GLCAASE: Tolfenamic Acid M5A beta-glucuronidase | Water + Tolfenamic Acid M5A => D-glucuronate + Tolfenamic Acid 1B | cytosol | - | 1005524.3.1958_56.peg or 1005524.3.1959_56.peg | -
TLF_A_M5B_GLCAASE: Tolfenamic Acid M5B beta-glucuronidase | Water + Tolfenamic Acid M5B => D-glucuronate + N-(2-Methyl-3-Chloro-5-Hydroxyphenyl)-Anthranilic Acid | cytosol | - | 1005524.3.1958_56.peg or 1005524.3.1959_56.peg | -
TLF_A_M5_GLCAASE: N-(2-Methyl-3-Chloro-5-Hydroxyphenyl)-Anthranilic Acid beta-glucuronidase | Water + N-(2-Methyl-3-Chloro-5-Hydroxyphenyl)-Anthranilic Acid => D-glucuronate + proton + Tolfenamic Acid 1B | cytosol | - | 1005524.3.1958_56.peg or 1005524.3.1959_56.peg | -
TLF_A_M6_GLCAASE: N-(2-Carboxy-3-Chlorophenyl)-Anthranilic Acid beta-glucuronidase | Water + N-(2-Carboxy-3-Chlorophenyl)-Anthranilic Acid => D-glucuronate + proton + Tolfenamic Acid 4 | cytosol | - | 1005524.3.1958_56.peg or 1005524.3.1959_56.peg | -
TLF_A_M9_GLCAASE: N-(2-Methyl-3-Chloro-4-Metoxyphenyl)-Anthranilic Acid beta-glucuronidase | Water + N-(2-Methyl-3-Chloro-4-Metoxyphenyl)-Anthranilic Acid => D-glucuronate + proton + Tolfenamic Acid 1X | cytosol | - | 1005524.3.1958_56.peg or 1005524.3.1959_56.peg | -
TLMS_GLC_GLCAASE: Telmisartan Glucuronide beta-glucuronidase | Water + Telmisartan Glucuronide => D-glucuronate + proton + Telmisartan | cytosol | - | 1005524.3.1958_56.peg or 1005524.3.1959_56.peg | -
TOLCP_AC_GLC_GLCAASE: Tolcapone N-Acetyl Amino Glucuronide beta-glucuronidase | Water + Tolcapone N-Acetyl Amino Glucuronide => D-glucuronate + Tolcapone N-Acetyl Amino Metabolite | cytosol | - | 1005524.3.1958_56.peg or 1005524.3.1959_56.peg | -
TOLCP_AM_GLC_GLCAASE: Tolcapone Amine Glucuronide beta-glucuronidase | Water + Tolcapone Amine Glucuronide => D-glucuronate + Tolcapone Amine Derivative | cytosol | - | 1005524.3.1958_56.peg or 1005524.3.1959_56.peg | -
TOLCP_GLC_GLCAASE: Tolcapone 3-Beta-D-Glucuronide beta-glucuronidase | Water + Tolcapone 3-Beta-D-Glucuronide => D-glucuronate + Tolcapone | cytosol | - | 1005524.3.1958_56.peg or 1005524.3.1959_56.peg | -
TPNO_1GLC_4G_GLCAASE: Tempol 1-O-Glucuronide And 4-O-Glucoside beta-glucuronidase | Water + Tempol 1-O-Glucuronide And 4-O-Glucoside => D-glucuronate + proton + Tempol 4-O-Glucoside | cytosol | - | 1005524.3.1958_56.peg or 1005524.3.1959_56.peg | -
TPNO_4GLC_GLCAASE: Tempol 4-O-Glucuronide beta-glucuronidase | Water + Tempol 4-O-Glucuronide => D-glucuronate + proton + Tempol Hydroxylamine | cytosol | - | 1005524.3.1958_56.peg or 1005524.3.1959_56.peg | -
TSACMGLUC_GLCAASE: thiomethyl-sulphoxide-acetaminophen-glucuronide beta-glucuronidase | Water + thiomethyl-sulphoxide-acetaminophen-glucuronide => D-glucuronate + thiomethyl-sulphoxide-conjugate-acetaminophen | cytosol | - | 1005524.3.1958_56.peg or 1005524.3.1959_56.peg | -
ELTR_M3_GLCAASE: Eltrombopag M3 (Glucuronide Conjugate) beta-glucuronidase | 2 S-Adenosyl-L-homocysteine + Eltrombopag M3 (Glucuronide Conjugate) + 4 proton + 2 Nicotinamide adenine dinucleotide - reduced => 2 S-Adenosyl-L-methionine + D-glucuronate + 2 Nicotinamide adenine dinucleotide + Sb-611855 (Intermediate Of M3) | cytosol | - | 1005524.3.1958_56.peg or 1005524.3.1959_56.peg | -
GLC3MEACP_GLCAASE: glucuronide-conjugate of 3-methoxy-acetaminophen beta-glucuronidase | S-Adenosyl-L-methionine + glucuronide-conjugate of 3-methoxy-acetaminophen + Water => 3-methoxy-acetaminophen + S-Adenosyl-L-homocysteine + D-glucuronate + proton | cytosol | - | 1005524.3.1958_56.peg or 1005524.3.1959_56.peg | -